Carbon metabolism - Acinetobacter tibetensis
KEGG pathway atz01200
Organism: Acinetobacter tibetensis (Prokaryotes > Bacteria > other Gammaproteobacteria > Acinetobacter)
The steps and any description are KEGG's general ones. This genome's genes are matched to them by orthology.
Class: Pathway map

Carbon metabolism is the most basic aspect of life. This map presents an overall view of central carbon metabolism, where the number of carbons is shown for each compound denoted by a circle, excluding a cofactor (CoA, CoM, THF, or THMPT) that is replaced by an asterisk. The map contains carbon utilization pathways of glycolysis (map00010), pentose phosphate pathway (map00030), and citrate cycle (map00020), and six known carbon fixation pathways (map00710 and map00720) as well as some pathways of methane metabolism (map00680). The six carbon fixation pathways are: (1) reductive pentose phosphate cycle (Calvin cycle) in plants and cyanobacteria that perform oxygenic photosynthesis, (2) reductive citrate cycle in photosynthetic green sulfur bacteria and some chemolithoautotrophs, (3) 3-hydroxypropionate bi-cycle in photosynthetic green nonsulfur bacteria, two variants of 4-hydroxybutyrate pathways in Crenarchaeota called (4) hydroxypropionate-hydroxybutyrate cycle and (5) dicarboxylate-hydroxybutyrate cycle, and (6) reductive acetyl-CoA pathway in methanogenic bacteria.

## Citrate cycle (TCA cycle, Krebs cycle) (module M00009, complete in this genome)
Step 1: Acetyl-CoA + Oxaloacetate <=> Citrate. Citrate + CoA <=> Acetyl-CoA + H2O + Oxaloacetate (R00351, EC 2.3.3.1, 2.3.3.5). Catalysed by citrate synthase: gltA (M5E07_11835); 2-methylcitrate synthase: prpC (M5E07_11565).
Step 2: Citrate => Isocitrate. Citrate <=> cis-Aconitate + H2O (R01325, EC 4.2.1.3). Catalysed by aconitate hydratase 2 / 2-methylisocitrate dehydratase: M5E07_07205; aconitate hydratase A / 2-methylisocitrate dehydratase: acnA (M5E07_02585). Then: Isocitrate <=> cis-Aconitate + H2O (R01900, EC 4.2.1.3). Catalysed by aconitate hydratase 2 / 2-methylisocitrate dehydratase: M5E07_07205; aconitate hydratase A / 2-methylisocitrate dehydratase: acnA. Alternatively: Citrate <=> Isocitrate (R01324, EC 4.2.1.3). Catalysed by aconitate hydratase 2 / 2-methylisocitrate dehydratase: M5E07_07205; aconitate hydratase A / 2-methylisocitrate dehydratase: acnA.
Step 3: Isocitrate => 2-Oxoglutarate. Isocitrate + NADP+ <=> Oxalosuccinate + NADPH + H+ (R01899, EC 1.1.1.42). Catalysed by isocitrate dehydrogenase: M5E07_10580. Then: Oxalosuccinate <=> 2-Oxoglutarate + CO2 (R00268, EC 1.1.1.42). Catalysed by isocitrate dehydrogenase: M5E07_10580. Alternatively: Isocitrate + NADP+ <=> 2-Oxoglutarate + CO2 + NADPH + H+ (R00267, EC 1.1.1.42). Catalysed by isocitrate dehydrogenase: M5E07_10580.
Step 4: 2-Oxoglutarate + Enzyme N6-(lipoyl)lysine => [Dihydrolipoyllysine-residue succinyltransferase] S-succinyldihydrolipoyllysine. 2-Oxoglutarate + Thiamin diphosphate <=> 3-Carboxy-1-hydroxypropyl-ThPP + CO2 (R00621, EC 1.2.4.2). Catalysed by 2-oxoglutarate dehydrogenase E1 component: M5E07_11810. Then: 3-Carboxy-1-hydroxypropyl-ThPP + Enzyme N6-(lipoyl)lysine <=> [Dihydrolipoyllysine-residue succinyltransferase] S-succinyldihydrolipoyllysine + Thiamin diphosphate (R03316, EC 1.2.4.2). Catalysed by 2-oxoglutarate dehydrogenase E1 component: M5E07_11810. Alternatively: 2-Oxoglutarate + Enzyme N6-(lipoyl)lysine <=> [Dihydrolipoyllysine-residue succinyltransferase] S-succinyldihydrolipoyllysine + CO2 (R01700, EC 1.2.4.2). Catalysed by 2-oxoglutarate dehydrogenase E1 component: M5E07_11810.
Step 5: [Dihydrolipoyllysine-residue succinyltransferase] S-succinyldihydrolipoyllysine => Succinyl-CoA + Enzyme N6-(dihydrolipoyl)lysine. Succinyl-CoA + Enzyme N6-(dihydrolipoyl)lysine <=> CoA + [Dihydrolipoyllysine-residue succinyltransferase] S-succinyldihydrolipoyllysine (R02570, EC 2.3.1.61). Catalysed by 2-oxoglutarate dehydrogenase E2 component (dihydrolipoamide succinyltransferase): odhB (M5E07_11805).
Step 6: Enzyme N6-(dihydrolipoyl)lysine => Enzyme N6-(lipoyl)lysine. Enzyme N6-(dihydrolipoyl)lysine + NAD+ <=> Enzyme N6-(lipoyl)lysine + NADH + H+ (R07618, EC 1.8.1.4). Catalysed by dihydrolipoyl dehydrogenase: M5E07_02140, lpdA (M5E07_08460), lpdA (M5E07_11800).
Step 7: Succinyl-CoA <=> Succinate. ATP + Succinate + CoA <=> ADP + Orthophosphate + Succinyl-CoA (R00405, EC 6.2.1.5). Catalysed by succinyl-CoA synthetase alpha subunit: sucD (M5E07_11790); succinyl-CoA synthetase beta subunit: sucC (M5E07_11795). Alternatively: Succinyl-CoA + Acetate <=> Acetyl-CoA + Succinate (R10343, EC 2.8.3.18). Catalysed by succinyl-CoA:acetate CoA-transferase: M5E07_01055.
Step 8: Succinate <=> Fumarate. Quinone + Succinate <=> Hydroquinone + Fumarate (R02164, EC 1.3.5.1). Catalysed by succinate dehydrogenase flavoprotein subunit: M5E07_11820; succinate dehydrogenase iron-sulfur subunit: M5E07_11815; succinate dehydrogenase cytochrome b subunit: sdhC (M5E07_11830); succinate dehydrogenase membrane anchor subunit: sdhD (M5E07_11825).
Step 9: Fumarate <=> (S)-Malate. (S)-Malate <=> Fumarate + H2O (R01082, EC 4.2.1.2). Catalysed by fumarate hydratase, class I: M5E07_13695; fumarate hydratase, class II: fumC (M5E07_07795).
Step 10: (S)-Malate => Oxaloacetate. (S)-Malate + NAD+ <=> Oxaloacetate + NADH + H+ (R00342, EC 1.1.1.37). Catalysed by malate dehydrogenase: M5E07_02070. Alternatively: (S)-Malate + Quinone <=> Oxaloacetate + Hydroquinone (R00361, EC 1.1.5.4). Catalysed by malate dehydrogenase (quinone): mqo (M5E07_10275).

## Methylcitrate cycle (module M00982, complete in this genome)
Step 1: Oxaloacetate + Propanoyl-CoA <=> 2-Methylcitrate. 2-Methylcitrate + CoA <=> Propanoyl-CoA + Oxaloacetate + H2O (R00931, EC 2.3.3.5). Catalysed by 2-methylcitrate synthase: prpC.
Step 2: 2-Methylcitrate => 2-Methyl-trans-aconitate. 2-Methylcitrate <=> 2-Methyl-trans-aconitate + H2O (R11263, EC 4.2.1.117). Catalysed by 2-methylcitrate dehydratase (2-methyl-trans-aconitate forming): acnD (M5E07_11560).
Step 3: 2-Methyl-trans-aconitate <=> (Z)-But-2-ene-1,2,3-tricarboxylate (R11264, EC 5.3.3.-). Catalysed by 2-methylaconitate isomerase: prpF (M5E07_12280).
Step 4: (Z)-But-2-ene-1,2,3-tricarboxylate <=> (2S,3R)-3-Hydroxybutane-1,2,3-tricarboxylate. (2S,3R)-3-Hydroxybutane-1,2,3-tricarboxylate <=> (Z)-But-2-ene-1,2,3-tricarboxylate + H2O (R04425, EC 4.2.1.99). Catalysed by aconitate hydratase 2 / 2-methylisocitrate dehydratase: M5E07_07205; aconitate hydratase A / 2-methylisocitrate dehydratase: acnA.
Step 5: (2S,3R)-3-Hydroxybutane-1,2,3-tricarboxylate <=> Succinate. (2S,3R)-3-Hydroxybutane-1,2,3-tricarboxylate <=> Pyruvate + Succinate (R00409, EC 4.1.3.30). Catalysed by isocitrate/methylisocitrate lyase: M5E07_05045; methylisocitrate lyase: prpB (M5E07_11570).
Step 6: Succinate <=> Fumarate. Reaction R02164 (M5E07_11820, M5E07_11815, sdhC, sdhD), as in step 8 of module M00009.
Step 7: Fumarate <=> (S)-Malate. Reaction R01082 (M5E07_13695, fumC), as in step 9 of module M00009.
Step 8: (S)-Malate => Oxaloacetate. Reaction R00342 (M5E07_02070), as in step 10 of module M00009. Alternatively: Reaction R00361 (mqo), as in step 10 of module M00009.

## Pentose phosphate pathway, non-oxidative phase, fructose-6P => ribose-5P (module M00007, complete in this genome)
Step 1: D-Fructose 6-phosphate + D-Glyceraldehyde 3-phosphate <=> D-Erythrose 4-phosphate + D-Xylulose 5-phosphate (R01067, EC 2.2.1.1). Catalysed by transketolase: tkt (M5E07_09850).
Step 2: D-Erythrose 4-phosphate + D-Fructose 6-phosphate <=> Sedoheptulose 7-phosphate + D-Glyceraldehyde 3-phosphate. Sedoheptulose 7-phosphate + D-Glyceraldehyde 3-phosphate <=> D-Erythrose 4-phosphate + D-Fructose 6-phosphate (R08575, EC 2.2.1.2). Catalysed by transaldolase: tal (M5E07_07290).
Step 3: Sedoheptulose 7-phosphate + D-Glyceraldehyde 3-phosphate <=> D-Ribose 5-phosphate + D-Xylulose 5-phosphate (R01641, EC 2.2.1.1). Catalysed by transketolase: tkt.
Step 4: D-Xylulose 5-phosphate <=> D-Ribulose 5-phosphate. D-Ribulose 5-phosphate <=> D-Xylulose 5-phosphate (R01529, EC 5.1.3.1). Catalysed by ribulose-phosphate 3-epimerase: rpe (M5E07_03195), rpe (M5E07_08350).
Step 5: D-Ribulose 5-phosphate <=> D-Ribose 5-phosphate. D-Ribose 5-phosphate <=> D-Ribulose 5-phosphate (R01056, EC 5.3.1.6). Catalysed by ribose 5-phosphate isomerase A: rpiA (M5E07_08710).

## Glyoxylate cycle (module M00012, complete in this genome)
Step 1: Acetyl-CoA + Oxaloacetate <=> Citrate. Reaction R00351 (gltA, prpC), as in step 1 of module M00009.
Step 2: Citrate => cis-Aconitate. Reaction R01325 (M5E07_07205, acnA), as in step 2 of module M00009.
Step 3: cis-Aconitate => Isocitrate. Reaction R01900 (M5E07_07205, acnA), as in step 2 of module M00009.
Step 4: Isocitrate => Glyoxylate. Isocitrate <=> Succinate + Glyoxylate (R00479, EC 4.1.3.1). Catalysed by isocitrate/methylisocitrate lyase: M5E07_05045.
Step 5: Acetyl-CoA + Glyoxylate <=> (S)-Malate. (S)-Malate + CoA <=> Acetyl-CoA + H2O + Glyoxylate (R00472, EC 2.3.3.9). Catalysed by malate synthase: M5E07_09575.
Step 6: (S)-Malate <=> Oxaloacetate. Reaction R00342 (M5E07_02070), as in step 10 of module M00009.

## Serine biosynthesis, glycerate-3P => serine (module M00020, complete in this genome)
Step 1: 3-Phospho-D-glycerate => 3-Phosphonooxypyruvate. 3-Phospho-D-glycerate + NAD+ <=> 3-Phosphonooxypyruvate + NADH + H+ (R01513, EC 1.1.1.95). Catalysed by D-3-phosphoglycerate dehydrogenase / 2-oxoglutarate reductase: serA (M5E07_01425).
Step 2: 3-Phosphonooxypyruvate => O-Phospho-L-serine. O-Phospho-L-serine + 2-Oxoglutarate <=> 3-Phosphonooxypyruvate + L-Glutamate (R04173, EC 2.6.1.52). Catalysed by phosphoserine aminotransferase: serC (M5E07_11275).
Step 3: O-Phospho-L-serine => L-Serine. O-Phospho-L-serine + H2O <=> L-Serine + Orthophosphate (R00582, EC 3.1.3.3). Catalysed by phosphoserine phosphatase: serB (M5E07_00310); phosphoserine / homoserine phosphotransferase: thrH (M5E07_12930).

## Cysteine biosynthesis, serine => cysteine (module M00021, complete in this genome)
Step 1: L-Serine => O-Acetyl-L-serine. L-Serine + Acetyl-CoA <=> O-Acetyl-L-serine + CoA (R00586, EC 2.3.1.30). Catalysed by serine O-acetyltransferase: cysE (M5E07_10245).
Step 2: O-Acetyl-L-serine + Hydrogen sulfide => L-Cysteine. O-Acetyl-L-serine + Hydrogen sulfide <=> L-Cysteine + Acetate (R00897, EC 2.5.1.47). Catalysed by cysteine synthase: cysK (M5E07_08010).

## Phosphate acetyltransferase-acetate kinase pathway, acetyl-CoA => acetate (module M00579, complete in this genome)
Step 1: Acetyl-CoA <=> Acetyl phosphate. Acetyl-CoA + Orthophosphate <=> CoA + Acetyl phosphate (R00230, EC 2.3.1.8). Catalysed by phosphate acetyltransferase: pta (M5E07_13675).
Step 2: Acetyl phosphate <=> Acetate. ATP + Acetate <=> ADP + Acetyl phosphate (R00315, EC 2.7.2.1). Catalysed by acetate kinase: M5E07_13670.

## Reductive pentose phosphate cycle (Calvin cycle) (module M00165, partly present)
Step 1: CO2 + D-Ribulose 1,5-bisphosphate => 3-Phospho-D-glycerate. Reaction R00024. No gene is listed for this step.
Step 2: 3-Phospho-D-glycerate <=> 3-Phospho-D-glyceroyl phosphate. ATP + 3-Phospho-D-glycerate <=> ADP + 3-Phospho-D-glyceroyl phosphate (R01512, EC 2.7.2.3). Catalysed by phosphoglycerate kinase: M5E07_07395.
Step 3: 3-Phospho-D-glyceroyl phosphate <=> D-Glyceraldehyde 3-phosphate. D-Glyceraldehyde 3-phosphate + Orthophosphate + NAD+ <=> 3-Phospho-D-glyceroyl phosphate + NADH + H+ (R01061, EC 1.2.1.12). Catalysed by glyceraldehyde 3-phosphate dehydrogenase (phosphorylating): M5E07_05390, M5E07_06145.
Step 4: D-Glyceraldehyde 3-phosphate <=> Glycerone phosphate (R01015, EC 5.3.1.1). Catalysed by triosephosphate isomerase (TIM): tpiA (M5E07_14610).
Step 5: D-Glyceraldehyde 3-phosphate + Glycerone phosphate <=> D-Fructose 1,6-bisphosphate. D-Fructose 1,6-bisphosphate <=> Glycerone phosphate + D-Glyceraldehyde 3-phosphate (R01068, EC 4.1.2.13). Catalysed by fructose-bisphosphate aldolase, class II: fba (M5E07_07405).
Step 6: D-Fructose 1,6-bisphosphate => D-Fructose 6-phosphate. D-Fructose 1,6-bisphosphate + H2O <=> D-Fructose 6-phosphate + Orthophosphate (R00762, EC 3.1.3.11). Catalysed by fructose-1,6-bisphosphatase I: M5E07_11165.
Step 7: D-Fructose 6-phosphate + D-Glyceraldehyde 3-phosphate <=> D-Erythrose 4-phosphate + D-Xylulose 5-phosphate. Reaction R01067 (tkt), as in step 1 of module M00007.
Step 8: D-Erythrose 4-phosphate + Glycerone phosphate => Sedoheptulose 1,7-bisphosphate. Sedoheptulose 1,7-bisphosphate <=> Glycerone phosphate + D-Erythrose 4-phosphate (R01829, EC 4.1.2.13). Catalysed by fructose-bisphosphate aldolase, class II: fba.
Step 9: From the product of step 7: D-Erythrose 4-phosphate + D-Fructose 6-phosphate <=> Sedoheptulose 7-phosphate + D-Glyceraldehyde 3-phosphate. Reaction R08575 (tal), as in step 2 of module M00007.
Step 10: From the product of step 8: Sedoheptulose 1,7-bisphosphate => Sedoheptulose 7-phosphate. Reaction R01845. No gene is listed for this step.
Step 11: Sedoheptulose 7-phosphate + D-Glyceraldehyde 3-phosphate <=> D-Ribose 5-phosphate + D-Xylulose 5-phosphate. Reaction R01641 (tkt), as in step 3 of module M00007.
Step 12: D-Ribose 5-phosphate <=> D-Ribulose 5-phosphate. Reaction R01056 (rpiA), as in step 5 of module M00007.
Step 13: From the product of step 11: D-Xylulose 5-phosphate <=> D-Ribulose 5-phosphate. Reaction R01529 (rpe), as in step 4 of module M00007.
Step 14: D-Ribulose 5-phosphate => D-Ribulose 1,5-bisphosphate. Reaction R01523. No gene is listed for this step.

## Glycolysis (Embden-Meyerhof pathway), glucose => pyruvate (module M00001, partly present)
Step 1: alpha-D-Glucose => alpha-D-Glucose 6-phosphate. Reaction R01786 or R02189 or R09085. No gene is listed for this step.
Step 2: alpha-D-Glucose 6-phosphate <=> D-Fructose 6-phosphate (R13199, EC 5.3.1.9). Catalysed by glucose-6-phosphate isomerase: pgi (M5E07_15775).
Step 3: D-Fructose 6-phosphate => D-Fructose 1,6-bisphosphate. Reaction R00756 or R05805. No gene is listed for this step.
Step 4: D-Fructose 1,6-bisphosphate <=> Glycerone phosphate + D-Glyceraldehyde 3-phosphate. Reaction R01068 (fba), as in step 5 of module M00165.
Step 5: Glycerone phosphate <=> D-Glyceraldehyde 3-phosphate. Reaction R01015 (tpiA), as in step 4 of module M00165.
Step 6: D-Glyceraldehyde 3-phosphate <=> 3-Phospho-D-glyceroyl phosphate. Reaction R01061 (M5E07_05390, M5E07_06145), as in step 3 of module M00165.
Step 7: 3-Phospho-D-glyceroyl phosphate <=> 3-Phospho-D-glycerate. Reaction R01512 (M5E07_07395), as in step 2 of module M00165.
Step 8: 3-Phospho-D-glycerate <=> 2-Phospho-D-glycerate. 2-Phospho-D-glycerate <=> 3-Phospho-D-glycerate (R01518, EC 5.4.2.12). Catalysed by 2,3-bisphosphoglycerate-independent phosphoglycerate mutase: gpmI (M5E07_15105).
Step 9: 2-Phospho-D-glycerate <=> Phosphoenolpyruvate. 2-Phospho-D-glycerate <=> Phosphoenolpyruvate + H2O (R00658, EC 4.2.1.11). Catalysed by enolase 1/2/3: eno (M5E07_08910).
Step 10: Phosphoenolpyruvate => Pyruvate. Reaction R00200. No gene is listed for this step.

## Formaldehyde assimilation, serine pathway (module M00346, partly present)
Step 1: Glycine => L-Serine. 5,10-Methylenetetrahydrofolate + Glycine + H2O <=> Tetrahydrofolate + L-Serine (R00945, EC 2.1.2.1). Catalysed by glycine hydroxymethyltransferase: M5E07_10880.
Step 2: L-Serine => Hydroxypyruvate. Reaction R00588. No gene is listed for this step.
Step 3: Hydroxypyruvate => D-Glycerate. D-Glycerate + NAD+ <=> Hydroxypyruvate + NADH + H+ (R01388, EC 1.1.1.29). Catalysed by glycerate dehydrogenase: M5E07_14300.
Step 4: D-Glycerate => 2-Phospho-D-glycerate. Reaction R08572. No gene is listed for this step.
Step 5: 2-Phospho-D-glycerate <=> Phosphoenolpyruvate. Reaction R00658 (eno), as in step 9 of module M00001.
Step 6: Phosphoenolpyruvate => Oxaloacetate. Orthophosphate + Oxaloacetate <=> H2O + Phosphoenolpyruvate + CO2 (R00345, EC 4.1.1.31). Catalysed by phosphoenolpyruvate carboxylase: ppc (M5E07_00115).
Step 7: Oxaloacetate <=> (S)-Malate. Reaction R00342 (M5E07_02070), as in step 10 of module M00009.
Step 8: (S)-Malate => L-Malyl-CoA. Reaction R01256. No gene is listed for this step.
Step 9: L-Malyl-CoA <=> Glyoxylate. Reaction R00473. No gene is listed for this step.
Step 10: Glyoxylate => Glycine. Reaction R00588. No gene is listed for this step.

## Further reactions
* Acetyl-CoA => Malonyl-CoA. ATP + Acetyl-CoA + HCO3- <=> ADP + Orthophosphate + Malonyl-CoA (R00742, EC 6.4.1.2). Catalysed by acetyl-CoA carboxylase, biotin carboxylase subunit: accC (M5E07_07735); acetyl-CoA carboxylase carboxyl transferase subunit alpha: M5E07_02920; acetyl-CoA carboxylase carboxyl transferase subunit beta: accD (M5E07_13430); acetyl-CoA carboxylase biotin carboxyl carrier protein: accB (M5E07_07740).
* 3-Hydroxypropionyl-CoA => Propenoyl-CoA. 3-Hydroxypropionyl-CoA <=> Propenoyl-CoA + H2O (R03045, EC 4.2.1.17). Catalysed by 3-hydroxyacyl-CoA dehydrogenase / enoyl-CoA hydratase / 3-hydroxybutyryl-CoA epimerase: M5E07_13190; 3-hydroxyacyl-CoA dehydrogenase / enoyl-CoA hydratase / 3-hydroxybutyryl-CoA epimerase / enoyl-CoA isomerase: fadB (M5E07_14725).
* Crotonoyl-CoA <=> (S)-3-Hydroxybutanoyl-CoA. (S)-3-Hydroxybutanoyl-CoA <=> Crotonoyl-CoA + H2O (R03026, EC 4.2.1.17). Catalysed by 3-hydroxyacyl-CoA dehydrogenase / enoyl-CoA hydratase / 3-hydroxybutyryl-CoA epimerase: M5E07_13190; 3-hydroxyacyl-CoA dehydrogenase / enoyl-CoA hydratase / 3-hydroxybutyryl-CoA epimerase / enoyl-CoA isomerase: fadB.
* (S)-3-Hydroxybutanoyl-CoA <=> Acetoacetyl-CoA. (S)-3-Hydroxybutanoyl-CoA + NAD+ <=> Acetoacetyl-CoA + NADH + H+ (R01975, EC 1.1.1.35). Catalysed by 3-hydroxyacyl-CoA dehydrogenase / enoyl-CoA hydratase / 3-hydroxybutyryl-CoA epimerase: M5E07_13190; 3-hydroxyacyl-CoA dehydrogenase / enoyl-CoA hydratase / 3-hydroxybutyryl-CoA epimerase / enoyl-CoA isomerase: fadB.
* Acetoacetyl-CoA <=> Acetyl-CoA. 2 Acetyl-CoA <=> CoA + Acetoacetyl-CoA (R00238, EC 2.3.1.9). Catalysed by acetyl-CoA C-acetyltransferase: M5E07_07310, M5E07_11085, M5E07_13130, M5E07_13185.
* Pyruvate => Phosphoenolpyruvate. ATP + Pyruvate + H2O <=> AMP + Phosphoenolpyruvate + Orthophosphate (R00199, EC 2.7.9.2). Catalysed by pyruvate, water dikinase: ppsA (M5E07_07035).
* Glycine => Ammonia. Glycine + Tetrahydrofolate + NAD+ <=> 5,10-Methylenetetrahydrofolate + Ammonia + CO2 + NADH + H+ (R01221, EC 1.4.1.27). Catalysed by dihydrolipoyl dehydrogenase: M5E07_02140, lpdA; glycine cleavage system H protein: gcvH (M5E07_07885).
* (S)-Malate <=> Pyruvate. (S)-Malate + NAD+ <=> Pyruvate + CO2 + NADH + H+ (R00214, EC 1.1.1.38). Catalysed by malate dehydrogenase (oxaloacetate-decarboxylating): M5E07_15500.
* Acetate => Acetyl-CoA. ATP + Acetate + CoA <=> AMP + Diphosphate + Acetyl-CoA (R00235, EC 6.2.1.1). Catalysed by acetyl-CoA synthetase: acs (M5E07_00675), M5E07_00900, M5E07_07100.
* 10-Formyltetrahydrofolate => 5,10-Methenyltetrahydrofolate. 5,10-Methenyltetrahydrofolate + H2O <=> 10-Formyltetrahydrofolate + H+ (R01655, EC 3.5.4.9). Catalysed by methylenetetrahydrofolate dehydrogenase (NADP+) / methenyltetrahydrofolate cyclohydrolase: folD (M5E07_04145).
* 5,10-Methenyltetrahydrofolate => 5,10-Methylenetetrahydrofolate. 5,10-Methylenetetrahydrofolate + NADP+ <=> 5,10-Methenyltetrahydrofolate + NADPH (R01220, EC 1.5.1.5). Catalysed by methylenetetrahydrofolate dehydrogenase (NADP+) / methenyltetrahydrofolate cyclohydrolase: folD.
* 5,10-Methylenetetrahydrofolate => 5-Methyltetrahydrofolate. 5-Methyltetrahydrofolate + NAD+ <=> 5,10-Methylenetetrahydrofolate + NADH + H+ (R07168, EC 1.5.1.54). Catalysed by methylenetetrahydrofolate reductase (NADH): metF (M5E07_05095), M5E07_07560.
* Propanoyl-CoA => Propenoyl-CoA. Electron-transferring flavoprotein + Propanoyl-CoA <=> Reduced electron-transferring flavoprotein + Propenoyl-CoA (R04432, EC 1.3.8.1). Catalysed by butyryl-CoA dehydrogenase: M5E07_00905.
* 3-Oxopropanoate => Acetyl-CoA. 3-Oxopropanoate + CoA + NAD+ <=> Acetyl-CoA + CO2 + NADH + H+ (R00705, EC 1.2.1.18, 1.2.1.27). Catalysed by malonate-semialdehyde dehydrogenase (acetylating) / methylmalonate-semialdehyde dehydrogenase: M5E07_00890.
* 3-Oxopropanoate => Acetyl-CoA. 3-Oxopropanoate + CoA + NADP+ <=> Acetyl-CoA + CO2 + NADPH + H+ (R00706, EC 1.2.1.18). Catalysed by malonate-semialdehyde dehydrogenase (acetylating) / methylmalonate-semialdehyde dehydrogenase: M5E07_00890.
* (S)-Malate <=> Pyruvate + CO2. (S)-Malate + NADP+ <=> Pyruvate + CO2 + NADPH + H+ (R00216, EC 1.1.1.40). Catalysed by malate dehydrogenase (oxaloacetate-decarboxylating)(NADP+): M5E07_05080.
* Dihydrolipoylprotein => Lipoylprotein. Dihydrolipoylprotein + NAD+ <=> Lipoylprotein + NADH + H+ (R03815, EC 1.8.1.4). Catalysed by dihydrolipoyl dehydrogenase: M5E07_02140, lpdA.
* D-Ribose 5-phosphate <=> 5-Phospho-alpha-D-ribose 1-diphosphate. ATP + D-Ribose 5-phosphate <=> AMP + 5-Phospho-alpha-D-ribose 1-diphosphate (R01049, EC 2.7.6.1). Catalysed by ribose-phosphate pyrophosphokinase: M5E07_11960.
* 2-Oxoglutarate <=> L-Glutamate. L-Glutamate + NADP+ + H2O <=> 2-Oxoglutarate + Ammonia + NADPH + H+ (R00248, EC 1.4.1.3). Catalysed by glutamate dehydrogenase (NAD(P)+): M5E07_15650.
* Pyruvate => Acetyl-CoA. Pyruvate + CoA + NAD+ <=> Acetyl-CoA + CO2 + NADH + H+ (R00209, EC 1.2.1.104). Catalysed by pyruvate dehydrogenase E1 component: aceE (M5E07_00585); dihydrolipoyl dehydrogenase: M5E07_02140, lpdA; pyruvate dehydrogenase E2 component (dihydrolipoyllysine-residue acetyltransferase): M5E07_00590, M5E07_08455.
* Butanoyl-CoA => Crotonoyl-CoA. Butanoyl-CoA + FAD <=> FADH2 + Crotonoyl-CoA (R01175, EC 1.3.8.1). Catalysed by butyryl-CoA dehydrogenase: M5E07_00905.
* (S)-3-Hydroxybutanoyl-CoA <=> Acetoacetyl-CoA. (S)-3-Hydroxybutanoyl-CoA + NADP+ <=> Acetoacetyl-CoA + NADPH + H+ (R01976, EC 1.1.1.157). Catalysed by 3-hydroxybutyryl-CoA dehydrogenase: M5E07_03790.
* 2-Oxoglutarate => Succinyl-CoA. 2-Oxoglutarate + CoA + NAD+ <=> Succinyl-CoA + CO2 + NADH + H+ (R08549, EC 1.2.1.105). Catalysed by 2-oxoglutarate dehydrogenase E1 component: M5E07_11810; dihydrolipoyl dehydrogenase: M5E07_02140, lpdA; 2-oxoglutarate dehydrogenase E2 component (dihydrolipoamide succinyltransferase): odhB.
* alpha-D-Glucose 6-phosphate <=> beta-D-Fructose 6-phosphate (R02740, EC 5.3.1.9). Catalysed by glucose-6-phosphate isomerase: pgi.
* L-Serine => Ammonia + Pyruvate. L-Serine <=> Pyruvate + Ammonia (R00220, EC 4.3.1.19). Catalysed by threonine dehydratase: ilvA (M5E07_08715).
* Formaldehyde => Formate. S-Formylglutathione + H2O <=> Formate + Glutathione (R00527, EC 3.1.2.12). Catalysed by S-formylglutathione hydrolase: fghA (M5E07_03135).
* Formaldehyde => Formate. S-(Hydroxymethyl)glutathione + NAD+ <=> S-Formylglutathione + NADH + H+ (R06983, EC 1.1.1.284). Catalysed by S-(hydroxymethyl)glutathione dehydrogenase / alcohol dehydrogenase: M5E07_07860.

## Modules complete in this genome
* Serine biosynthesis, glycerate-3P => serine (M00020)
* Cysteine biosynthesis, serine => cysteine (M00021)
* Citrate cycle, first carbon oxidation, oxaloacetate => 2-oxoglutarate (M00010)
* Citrate cycle, second carbon oxidation, 2-oxoglutarate => oxaloacetate (M00011)
* Glyoxylate cycle (M00012)
* PRPP biosynthesis, ribose-5P => PRPP (M00005)
* Pentose phosphate pathway, non-oxidative phase, fructose-6P => ribose-5P (M00007)
* Citrate cycle (TCA cycle, Krebs cycle) (M00009)
* Phosphate acetyltransferase-acetate kinase pathway, acetyl-CoA => acetate (M00579)
* CAM (Crassulacean acid metabolism), dark (M00168)
* Pyruvate oxidation, pyruvate => acetyl-CoA (M00307)
* Methylcitrate cycle (M00982)
